Valine, leucine, and isoleucine metabolism in Staphylococcus aureus subsp aureus IS 189
Subsystem of AGORA2 Staphylococcus aureus subsp aureus IS 189, a genome-scale metabolic model of Staphylococcus aureus subsp aureus IS 189, version 2.01. It holds 34 reactions and 26 genes.

reaction | equation | compartment | EC | gene rule | PMID
(S)-2-methylbutanoyl-CoA:enzyme N6-(dihydrolipoyl)lysine S-(2-methylbutanoyl)transferase | 2-methylbutanoyl-CoA(4-) + dihydrolipoamide ⇌ S-(2-Methylbutanoyl)-dihydrolipoamide + CoA | cytosol | 2.3.1.168 | IS189_1168 | -
3-methylbutanoyl-CoA:enzyme N6-(dihydrolipoyl)lysine | dihydrolipoamide + Isovaleryl-CoA ⇌ S-(2-Methylbutanoyl)-dihydrolipoamide + CoA | cytosol | 2.3.1.168 | IS189_1168 | -
LPAMMBT2 | 2-Methyl-1-hydroxybutyl-TPP + lipoamide ⇌ S-(2-Methylbutanoyl)-dihydrolipoamide + Thiamine diphosphate | cytosol | 1.2.4.4 | IS189_1169 and IS189_1170 | -
Branched-chain alpha-keto acid dehydrogenase, E1 component, beta subunit (EC 1.2.4.4) | 3-methyl-2-oxobutanoate + H+ + Thiamine diphosphate → 2-Methyl-1-hydroxypropyl-TPP + CO2 | cytosol | 1.2.4.4 | IS189_1170 and IS189_1169 | -
LPAMMPT | 2-Methyl-1-hydroxypropyl-TPP + lipoamide ⇌ S-(2-Methylpropanoyl)-dihydrolipoamide + Thiamine diphosphate | cytosol | 1.2.4.4 | IS189_1169 and IS189_1170 | -
2-methylpropanoyl-coa[c]:enzyme N6-(dihydrolipoyl)lysine | dihydrolipoamide + isobutyryl-CoA(4-) ⇌ S-(2-Methylpropanoyl)-dihydrolipoamide + CoA | cytosol | 2.3.1.168 | IS189_1168 | -
3 methyl 2 oxopentanoate decarboxylase | 3-methyl-2-oxopentanoate + H+ + Thiamine diphosphate → 2-Methyl-1-hydroxybutyl-TPP + CO2 | cytosol | 1.2.4.4 | IS189_1170 and IS189_1169 | -
4-methyl-2-oxopentanoate decarboxylase | 4-methyl-2-oxopentanoate + H+ + Thiamine diphosphate → 3-Methyl-1-hydroxybutyl-TPP + CO2 | cytosol | 1.2.4.4 | IS189_1170 and IS189_1169 | -
LPAMMBT | 3-Methyl-1-hydroxybutyl-TPP + lipoamide ⇌ S-(3-Methylbutanoyl)-dihydrolipoamide + Thiamine diphosphate | cytosol | 1.2.4.4 | IS189_1170 and IS189_1169 | -
(S)-2-Aceto-2-hydroxybutanoate pyruvate-lyase (carboxylating) | 2-Oxobutanoate + Hydroxy ethyl Thiamin diphosphate ⇌ (S)-2-Aceto-2-hydroxybutanoate + Thiamine diphosphate | cytosol | 2.2.1.6 | 904787.3.2228_7.peg or 904787.3.2229_6.peg | -
(S)-2-Aceto-2-hydroxybutanoate isomerase | (S)-2-Aceto-2-hydroxybutanoate ⇌ (R)-3-Hydroxy-3-methyl-2-oxopentanoate | cytosol | 1.1.1.86, 5.4.99.3 | IS189_2209 | -
(R)-2,3-Dihydroxy-3-methylpentanoate:NADP+ oxidoreductase | (R)-2,3-Dihydroxy-3-methylpentanoate + NADP+ ⇌ (R)-3-Hydroxy-3-methyl-2-oxopentanoate + H+ + NADPH | cytosol | 1.1.1.86 | IS189_2209 | -
ketol-acid reductoisomerase (2-Acetolactate) | (S)-2-Aceto-2-hydroxybutanoate + H+ + NADPH ⇌ (R)-2,3-Dihydroxy-3-methylpentanoate + NADP+ | cytosol | 1.1.1.86 | 904787.3.2227.peg | -
Dihydroxy-acid dehydratase (2,3-dihydroxy-3-methylpentanoate) | (R)-2,3-Dihydroxy-3-methylpentanoate → 3-methyl-2-oxopentanoate + H2O | cytosol | 4.2.1.9 | 904787.3.2230.peg | -
Isoleucine Transaminase | 2-Oxoglutarate + L-isoleucine ⇌ 3-methyl-2-oxopentanoate + L-glutamate | cytosol | 2.6.1.42 | 904787.3.1953_18.peg | -
Leucine Transaminase | 2-Oxoglutarate + L-leucine ⇌ 4-methyl-2-oxopentanoate + L-glutamate | cytosol | 2.6.1.42, 2.6.1.6, 2.6.1.67 | 904787.3.1953_18.peg | -
Valine Transaminase | 2-Oxoglutarate + L-valine ⇌ 3-methyl-2-oxobutanoate + L-glutamate | cytosol | 2.6.1.42, 2.6.1.6 | 904787.3.1953_18.peg | -
3-methyl-2-oxobutanoate synthase | 3-Carboxy-3-hydroxy-4-methylpentanoate + CoA + H+ ⇌ 3-methyl-2-oxobutanoate + Acetyl-CoA + H2O | cytosol | 2.3.3.13, 4.1.3.12 | 904787.3.2226.peg | -
pyruvatethiamin diphosphate acetaldehydetransferase | H+ + Pyruvate + Thiamine diphosphate → CO2 + Hydroxy ethyl Thiamin diphosphate | cytosol | 2.2.1.6 | IS189_0525 or (IS189_2210 and IS189_2211) or IS189_0176 or (IS189_1624 and IS189_1623) | -
2-Acetolactate pyruvate-lyase (carboxylating) | (S)-2-Acetolactate + Thiamine diphosphate ⇌ Hydroxy ethyl Thiamin diphosphate + Pyruvate | cytosol | 2.2.1.6 | 904787.3.2228_7.peg or 904787.3.2229_6.peg | -
Lipoamide synthase | S-Acetyldihydrolipoamide + Thiamine diphosphate → Hydroxy ethyl Thiamin diphosphate + lipoamide | cytosol | 1.2.4.1 | IS189_1624 and IS189_1623 | -
(S)-2-methylbutanoyl-CoA:oxygen 2,3-oxidoreductase | 2 2-methylbutanoyl-CoA(4-) + O2 → 2 2-methylcrotonoyl-CoA(4-) + 2 H2O | cytosol | 1.3.8.1 | IS189_0621 or IS189_0539 | -
acyl-CoA dehydrogenase (Isobutiryl-CoA) | 2 isobutyryl-CoA(4-) + O2 → 2 2-Methylprop-2-enoyl-CoA + 2 H2O | cytosol | 1.3.8.1 | IS189_0539 | -
dihydroxy-acid dehydratase (2,3-dihydroxy-3-methylbutanoate) | (R)-2,3-Dihydroxy-3-methylbutanoate → 3-methyl-2-oxobutanoate + H2O | cytosol | 4.2.1.9 | 904787.3.2230.peg | -
3 hydroxyisobutyrate dehydrogenase | 3-hydroxy-2-methylpropanoate + NAD+ → 2-methyl-3-oxopropanoate + H+ + NADH | cytosol | 1.1.1.31 | IS189_2200 or IS189_0685 | -
(2R,3S)-3-methylmalate:NAD+ oxidoreductase | D-erythro-3-Methylmalate + NAD+ → 2-Oxobutanoate + CO2 + NADH | cytosol | - | 904787.3.2225.peg | -
3-isopropylmalate dehydrogenase (EC 1.1.1.85) | 3-Carboxy-2-hydroxy-4-methylpentanoate + NAD+ ⇌ 3-Carboxy-4-methyl-2-oxopentanoate + H+ + NADH | cytosol | 1.1.1.85 | 904787.3.2225.peg | -
2-Oxo-4-methyl-3-carboxypentanoate decarboxylation | 3-Carboxy-4-methyl-2-oxopentanoate + H+ → 4-methyl-2-oxopentanoate + CO2 | cytosol | 1.1.1.85 | - | -
3-isopropylmalate dehydratase | 3-Carboxy-2-hydroxy-4-methylpentanoate ⇌ 2-Isopropylmaleate + H2O | cytosol | 4.2.1.33 | 904787.3.2223_16.peg or 904787.3.2224_15.peg | -
2-isopropylmalate hydratase | 2-Isopropylmaleate + H2O ⇌ 3-Carboxy-3-hydroxy-4-methylpentanoate | cytosol | 4.2.1.33 | 904787.3.2223_16.peg or 904787.3.2224_15.peg | -
ketol-acid reductoisomerase (2,3-dihydroxy-3-methylbutanoate) | (R)-2,3-Dihydroxy-3-methylbutanoate + NADP+ ⇌ (S)-2-Acetolactate + H+ + NADPH | cytosol | 1.1.1.86 | 904787.3.2227.peg | -
(S)-2-Acetolactate isomerase | (S)-2-Acetolactate ⇌ 2-Oxo-3-hydroxyisovalerate | cytosol | 5.4.99.3, 1.1.1.86 | 904787.3.2227.peg | -
ketol-acid reductoisomerase (2,3-dihydroxy-3-methylbutanoate) | (R)-2,3-Dihydroxy-3-methylbutanoate + NADP+ ⇌ 2-Oxo-3-hydroxyisovalerate + H+ + NADPH | cytosol | 1.1.1.86 | 904787.3.2227.peg | -
2-Methylacetyl-CoA thiolase | 2-methylacetoacetyl-CoA(4-) + CoA → Acetyl-CoA + Propanoyl-CoA | cytosol | 2.3.1.16 | IS189_2201 or IS189_0450 or IS189_1925 | -

Genes: IS189_2209, IS189_1168, IS189_1170, IS189_1169, 904787.3.2226.peg, 904787.3.2228_7.peg, 904787.3.2229_6.peg, IS189_0525, IS189_2210, IS189_2211, IS189_0176, IS189_1624, IS189_1623, IS189_0621, IS189_0539, 904787.3.2227.peg, 904787.3.2230.peg, IS189_2200, IS189_0685, 904787.3.1953_18.peg, 904787.3.2225.peg, 904787.3.2223_16.peg, 904787.3.2224_15.peg, IS189_2201, IS189_0450, IS189_1925